Organism: Saccharomyces cerevisiae
Category: Metabolite Pathway / Metabolic

Summary
The biosynthesis of cardiolipin (CL) begins in the endoplasmic reticulum. Glycerone phosphate interacts with an NADPH resulting in the release of NADP and glycerol 3-phosphate. Glycerol 3-phosphate reacts with glycerol-3-phosphate O-acyltransferase resulting in the release of 1-acyl-sn-glycerol 3-phosphate (lysophosphatidic acid or LysoPA). The resulting compound reacts with an acyl-CoA via lysophosphatidate acyltransferase, resulting in the release of a phosphatidic acid (PA or 1,2-diacyl-sn-glycerol 3-phosphate). Phosphatidic acid is transported to the mitochondrial outer membrane. Once in, it gets transported into the mitochondrial inner membrane. The phosphatidic acid reacts with cytidine triphosphate through a phosphatidate cytidyltransferase resulting in the release of a CDP-diacylglycerol (CDP-DG). The resulting compound reacts with a glycerol 3-phosphate through a CDP-diacylglycerol-glycerol-3-phosphate 3-phosphatidyltransferase resulting in the release of cytidine monophosphate and phosphatidylglycerophosphate (PGP). PGP reacts with phosphatidylglycerophosphatase GEP4 resulting in the release of phosphatidylglycerol (PG). PG reacts with a CDP-DG through a cardiolipin synthase resulting in the release of CL and cytidine monophosphate. Cardiolipin remodelling begins with the removal of an acyl chain to form 1-monolysocardiolipin (1-MLCL) via the lipase Cld1p. This is followed by the enzyme Taz1p transferring an acyl chain from a phospholipid (e.g. phosphatidylcholine) to reform cardiolipin.

Reactions
1. Hydrogen Ion + Glycerone phosphate + NADPH => NADP + Glycerol 3-phosphate
2. (2E)-Hexadecenoyl-CoA + Glycerol 3-phosphate => Coenzyme A + 1-palmitoylglycerol 3-phosphate; catalyst: Glycerol-3-phosphate O-acyltransferase (GPT2, SCT1)
3. Palmityl-CoA + 1-palmitoylglycerol 3-phosphate => Coenzyme A + PA(10:0/15:1(9Z)); catalyst: oleoyl-CoA: lysophosphatidate acyltransferase (LOA1, ALE1, TGL4, SLC1, TGL5)
4. Transport: PA(10:0/15:1(9Z)) [Endoplasmic Reticulum] => PA(10:0/15:1(9Z)) [Mitochondrial Outer Membrane]; transporter: ERMES COMPLEX (MMM1, MDM12, MDM10, MDM34)
5. Transport: PA(10:0/15:1(9Z)) [Mitochondrial Outer Membrane] => PA(10:0/15:1(9Z)) [Inner Membrane]; transporter: Ups1/Mdm35p heterodimer (UPS1, MDM35)
6. Cytidine triphosphate + PA(10:0/15:1(9Z)) + Hydrogen Ion => Pyrophosphate + CDP-DG(10:0/15:1(9Z)); catalyst: Phosphatidate cytidylyltransferase (CDS1, TAM41); EC 2.7.7.41
7. Glycerol 3-phosphate + CDP-DG(10:0/15:1(9Z)) => Cytidine monophosphate + PGP(16:0/16:0) + Hydrogen Ion; catalyst: CDP-diacylglycerol--glycerol-3-phosphate 3-phosphatidyltransferase (PGS1); EC 2.7.8.5
8. Water + PGP(16:0/16:0) => PG(16:0/16:0) + Phosphate; catalyst: Phosphatidylglycerophosphatase GEP4, mitochondrial (GEP4); EC 3.1.3.27
9. PG(16:0/16:0) + CDP-DG(23:1(11Z)/24:1(11Z)) => Cytidine monophosphate + CL(10:0/15:1(9Z)/23:1(11Z)/24:1(11Z)) + Hydrogen Ion; catalyst: Cardiolipin synthase (CMP-forming) (CRD1); EC 2.7.8.41
10. CL(10:0/15:1(9Z)/23:1(11Z)/24:1(11Z)) => CL(10:0/15:1(9Z)/23:1(11Z)/24:1(11Z)) (the change is not specified)
11. CL(10:0/15:1(9Z)/23:1(11Z)/24:1(11Z)) => 1-MLCL(0:0/16:0/16:0/16:0); catalyst: lipase Cldp1 (CENPK1137D_3078)
12. 1-MLCL(0:0/16:0/16:0/16:0) => 2-MLCL(16:0/16:0/16:0/0:0)
13. 2-MLCL(16:0/16:0/16:0/0:0) => 2-MLCL(16:0/16:0/16:0/0:0) (the change is not specified)
14. 2-MLCL(16:0/16:0/16:0/0:0) => CL(10:0/15:1(9Z)/23:1(11Z)/24:1(11Z)); catalyst: transacylase Taz1p (CENPK1137D_1833)

Proteins
Glycerol-3-phosphate O-acyltransferase 2 (GPT2, P36148); Glycerol-3-phosphate O-acyltransferase 1 (SCT1, P32784); acyl-CoA:lyso-phospholipid acyltransferase (ALE1, Q08548); Probable 1-acyl-sn-glycerol-3-phosphate acyltransferase (SLC1, P33333); Lipase 4 (TGL4, P36165); Lysophosphatidic acid:oleoyl-CoA acyltransferase 1 (LOA1, Q06508); Lipase 5 (TGL5, Q12043); CDP-diacylglycerol--glycerol-3-phosphate 3-phosphatidyltransferase (PGS1, P25578); Phosphatidate cytidylyltransferase, mitochondrial (TAM41, P53230); Phosphatidylglycerophosphatase GEP4, mitochondrial (GEP4, P38812); Protein UPS1, mitochondrial (UPS1, Q05776); Mitochondrial distribution and morphology protein 34 (MDM34, P53083); Phosphatidate cytidylyltransferase (CDS1, P38221); Mitochondrial distribution and morphology protein 35 (MDM35, O60200); Maintenance of mitochondrial morphology protein 1 (MMM1, P41800); Mitochondrial distribution and morphology protein 10 (MDM10, P18409); Mitochondrial distribution and morphology protein 12 (MDM12, Q92328); Cardiolipin synthase (CMP-forming) (CRD1, Q07560); lipase Cldp1 (CENPK1137D_3078, N1P9W4); transacylase Taz1p (CENPK1137D_1833, N1NWI7)

Metabolites
(2E)-Hexadecenoyl-CoA; 1-MLCL(0:0/16:0/16:0/16:0); 1-palmitoylglycerol 3-phosphate; 2-MLCL(16:0/16:0/16:0/0:0); CDP-DG(10:0/15:1(9Z)); CDP-DG(23:1(11Z)/24:1(11Z)); CL(10:0/15:1(9Z)/23:1(11Z)/24:1(11Z)); Coenzyme A; Cytidine monophosphate; Cytidine triphosphate; Glycerol 3-phosphate; Glycerone phosphate; Hydrogen Ion; NADP; NADPH; PA(10:0/15:1(9Z)); PG(16:0/16:0); PGP(16:0/16:0); Palmityl-CoA; Phosphate; Pyrophosphate; Water

References
PMID 8196651, PMID 7961476, PMID 15210723, PMID 7476212, PMID 8789261, PMID 9169874, PMID 11544256, PMID 8196765, PMID 24374639, PMID 7608137, PMID 1332308, PMID 8972579, PMID 8203164

Pathway: Cardiolipin Biosynthesis CL(10:0/15:1(9Z)/23:1(11Z)/24:1(11Z)) (SMP0004360, PW005158)